Taurine and hypotaurine metabolism in Ralstonia solanacearum (strain Po82)
Subsystem of Path2Models BMID000000142090, a genome-scale metabolic model of Ralstonia solanacearum (strain Po82). It holds 6 reactions and 12 genes.
The model assigns no subsystems; reactions are grouped by the KEGG pathway of their KEGG reaction, so a group may be only a fragment of its pathway. Arrows are two-way because the pipeline did not curate directions.

1. L-glutamate:NAD+ oxidoreductase (deaminating) (MNXR32818_i), EC 1.4.1.2, 1.4.1.3, 1.4.1.4
   H2O + NAD(+) + L-glutamate <-> H(+) + NADH(2-) + NH4(+) + 2-oxoglutarate  (intracellular)
   Genes: RSPO_m00996 or RSPO_c02914 or RSPO_c00535 or RSPO_c00536 or RSPO_m00774

2. Taurine, 2-oxoglutarate:O2 oxidoreductase (sulfite-forming) (MNXR4987_i), EC 1.14.11.17
   CO(2) + ammonioacetaldehyde + succinate(2-) + HSO(3)(-) <-> 2-oxoglutarate + taurine + dioxygen  (intracellular)
   Genes: RSPO_c02619

3. (5-L-glutamyl)-peptide:taurine 5-glutamyltransferase (MNXR59275_i), EC 2.3.2.2
   taurine + (5-L-Glutamyl)-peptide <-> a peptide + 5-Glutamyl-taurine  (intracellular)
   Genes: RSPO_c00583 or RSPO_c00954 or RSPO_m00282

4. L-Alanine:NAD+ oxidoreductase (deaminating) (MNXR621_i), EC 1.4.1.1
   H2O + L-alanine zwitterion + NAD(+) <-> H(+) + NADH(2-) + NH4(+) + pyruvate  (intracellular)
   Genes: RSPO_c02030

5. acetyl-CoA:phosphate acetyltransferase (MNXR4502_i), EC 2.3.1.8
   CoA + acetyl phosphate(2-) <-> acetyl-CoA(4-) + phosphate  (intracellular)
   Genes: RSPO_m01225

6. ATP:acetate phosphotransferase (MNXR390_i), EC 2.7.2.1, 2.7.2.15
   acetyl phosphate(2-) + ADP <-> acetate + ATP  (intracellular)
   Genes: RSPO_m01226

Genes: RSPO_m00996, RSPO_c02914, RSPO_c00535, RSPO_c00536, RSPO_m00774, RSPO_c02619, RSPO_m01225, RSPO_c00583, RSPO_c00954, RSPO_m00282, RSPO_m01226, RSPO_c02030